Pathway: Pentose and glucuronate interconversions - Streptococcus suis SS12 (serotype 1/2)
KEGG pathway suo00040
Organism: Streptococcus suis SS12 (serotype 1/2) (Prokaryotes > Bacteria > Bacilli > Streptococcus)
Derived from the reference map by orthology, which does not show that the pathway is active here.
Class: Metabolism > Carbohydrate metabolism

Reactions:
- beta-D-Glucuronoside => D-Glucuronate. H2O + beta-D-Glucuronoside <=> D-Glucuronate + Alcohol (R01478, EC 3.2.1.31). Catalysed by beta-glucuronidase: uidA (SSU12_1071).
- D-Glucose 1-phosphate => UDP-glucose. UTP + D-Glucose 1-phosphate <=> Diphosphate + UDP-glucose (R00289, EC 2.7.7.9). Catalysed by UTP--glucose-1-phosphate uridylyltransferase: SSU12_1977.
- D-Glucuronate <=> D-Fructuronate (R01482, EC 5.3.1.12). Catalysed by glucuronate isomerase: uxaC (SSU12_1068).
- D-Mannonate <=> 2-Dehydro-3-deoxy-D-gluconate. D-Mannonate <=> 2-Dehydro-3-deoxy-D-gluconate + H2O (R05606, EC 4.2.1.8). Catalysed by mannonate dehydratase: uxuA (SSU12_1067).
- D-Galacturonate <=> D-Tagaturonate (R01983, EC 5.3.1.12). Catalysed by glucuronate isomerase: uxaC.
- 3-Dehydro-L-gulonate 6-phosphate => L-Xylulose 5-phosphate. 3-Dehydro-L-gulonate 6-phosphate + H+ <=> L-Xylulose 5-phosphate + CO2 (R07125, EC 4.1.1.85). Catalysed by 3-dehydro-L-gulonate-6-phosphate decarboxylase: ulaD (SSU12_1994).
- D-Ribulose 5-phosphate <=> D-Xylulose 5-phosphate (R01529, EC 5.1.3.1). Catalysed by ribulose-phosphate 3-epimerase: SSU12_1931.
- L-Ribulose 5-phosphate <=> L-Xylulose 5-phosphate (R03244, EC 5.1.3.22). Catalysed by L-ribulose-5-phosphate 3-epimerase: SSU12_1993.
- L-Ribulose 5-phosphate <=> D-Xylulose 5-phosphate (R05850, EC 5.1.3.4). Catalysed by L-ribulose-5-phosphate 4-epimerase: araD (SSU12_1992).
